# Metabolic pathways - Helicobacter felis (part 4 of 4)
KEGG pathway hfe01100
Organism: Helicobacter felis (Prokaryotes > Bacteria > Campylobacterota > Helicobacter)
Projected from a reference pathway through KEGG orthologs, so not all of it need apply to this organism.

Further reactions:
  L-erythro-4-Hydroxyglutamate <=> L-4-Hydroxyglutamate semialdehyde. L-erythro-4-Hydroxyglutamate + NADH + H+ <=> L-4-Hydroxyglutamate semialdehyde + NAD+ + H2O (R05051, EC 1.2.1.88). Catalysed by RHH-type transcriptional regulator, proline utilization regulon repressor / proline dehydrogenase / delta 1-pyrroline-5-carboxylate dehydrogenase: putA.
  Glyoxylate <=> Glycolate. Glycolate + Acceptor <=> Glyoxylate + Reduced acceptor (R00476, EC 1.1.99.14). Catalysed by glycolate dehydrogenase FAD-linked subunit: glcD.
  Pyruvate <=> (R)-Lactate. (R)-Lactate + Acceptor <=> Pyruvate + Reduced acceptor (R00297, EC 1.1.99.6). Catalysed by D-lactate dehydrogenase: dld (HFELIS_11650).
  Pyruvate <=> L-Cysteine. L-Cysteine + H2O <=> Hydrogen sulfide + Pyruvate + Ammonia (R00782, EC 4.4.1.13). Catalysed by cysteine-S-conjugate beta-lyase: HFELIS_07120.
  L-Cystine <=> Thiocysteine. L-Cystine + H2O <=> Pyruvate + Ammonia + Thiocysteine (R02408, EC 4.4.1.13). Catalysed by cysteine-S-conjugate beta-lyase: HFELIS_07120.
  L-Cysteate <=> 3-Sulfopyruvate. L-Cysteate + 2-Oxoglutarate <=> 3-Sulfopyruvate + L-Glutamate (R02433, EC 2.6.1.1). Catalysed by aspartate aminotransferase: aspB.
  D-Alanine <=> D-Alanyl-D-alanine. ATP + 2 D-Alanine <=> ADP + Orthophosphate + D-Alanyl-D-alanine (R01150, EC 6.3.2.4). Catalysed by D-alanine-D-alanine ligase: ddlA (HFELIS_14900).
  3-Sulfinylpyruvate <=> 3-Sulfino-L-alanine. 3-Sulfino-L-alanine + 2-Oxoglutarate <=> 3-Sulfinylpyruvate + L-Glutamate (R02619, EC 2.6.1.1). Catalysed by aspartate aminotransferase: aspB.
  L-Cysteine + [Enzyme]-cysteine <=> [Enzyme]-S-sulfanylcysteine. [Enzyme]-cysteine + L-Cysteine <=> [Enzyme]-S-sulfanylcysteine + L-Alanine (R07460, EC 2.8.1.7). Catalysed by cysteine desulfurase: HFELIS_13780.
  3-Sulfino-L-alanine <=> Hypotaurine. 3-Sulfino-L-alanine <=> Hypotaurine + CO2 (R02466, EC 4.1.1.15). Catalysed by glutamate decarboxylase: HFELIS_16480.
  Taurine <=> L-Cysteate. L-Cysteate <=> Taurine + CO2 (R01682, EC 4.1.1.15). Catalysed by glutamate decarboxylase: HFELIS_16480.
  Mercaptopyruvate <=> L-Cysteine. L-Cysteine + 2-Oxoglutarate <=> Mercaptopyruvate + Glutamate (R00896, EC 2.6.1.1). Catalysed by aspartate aminotransferase: aspB.
  (9Z,12Z,15Z)-Octadecatrienoic acid <=> Phosphatidylcholine. Phosphatidylcholine + H2O <=> 1-Acyl-sn-glycero-3-phosphocholine + (9Z,12Z,15Z)-Octadecatrienoic acid (R07859, EC 3.1.1.4). Catalysed by phospholipase A1/A2: HFELIS_02840.
  (9Z,12Z,15Z)-Octadecatrienoic acid <=> Phosphatidylcholine. Phosphatidylcholine + H2O <=> 2-Acyl-sn-glycero-3-phosphocholine + (9Z,12Z,15Z)-Octadecatrienoic acid (R07860, EC 3.1.1.32). Catalysed by phospholipase A1/A2: HFELIS_02840.
  D-Phenylalanine <=> Phenylpyruvate. D-Phenylalanine + H2O + Quinone <=> Phenylpyruvate + Ammonia + Hydroquinone (R01374, EC 1.4.5.1). Catalysed by D-amino-acid dehydrogenase: HFELIS_12950.
  GTP <=> Guanosine 3'-diphosphate 5'-triphosphate. ATP + GTP <=> AMP + Guanosine 3'-diphosphate 5'-triphosphate (R00429, EC 2.7.6.5). Catalysed by GTP diphosphokinase / guanosine-3',5'-bis(diphosphate) 3'-diphosphatase: spoT (HFELIS_03620).
  Guanosine 3'-diphosphate 5'-triphosphate <=> Guanosine 3',5'-bis(diphosphate). Guanosine 3'-diphosphate 5'-triphosphate + H2O <=> Guanosine 3',5'-bis(diphosphate) + Orthophosphate (R03409, EC 3.6.1.11, 3.6.1.40). Catalysed by exopolyphosphatase / guanosine-5'-triphosphate,3'-diphosphate pyrophosphatase: HFELIS_06670.
  Guanosine 3',5'-bis(diphosphate) <=> GDP. Guanosine 3',5'-bis(diphosphate) + H2O <=> GDP + Diphosphate (R00336, EC 3.1.7.2). Catalysed by GTP diphosphokinase / guanosine-3',5'-bis(diphosphate) 3'-diphosphatase: spoT.
  3',5'-Cyclic GMP <=> GMP. 3',5'-Cyclic GMP + H2O <=> GMP (R01234, EC 3.1.4.17). Catalysed by 3',5'-cyclic-nucleotide phosphodiesterase: HFELIS_09490.
  Guanine <=> GMP. GMP + Diphosphate <=> Guanine + 5-Phospho-alpha-D-ribose 1-diphosphate (R01229, EC 2.4.2.22). Catalysed by xanthine phosphoribosyltransferase: HFELIS_04620.
  Xanthine <=> Xanthosine 5'-phosphate. Xanthosine 5'-phosphate + Diphosphate <=> Xanthine + 5-Phospho-alpha-D-ribose 1-diphosphate (R02142, EC 2.4.2.22). Catalysed by xanthine phosphoribosyltransferase: HFELIS_04620.
  Xanthosine 5'-phosphate <=> Xanthosine. Xanthosine 5'-phosphate + H2O <=> Xanthosine + Orthophosphate (R02719, EC 3.1.3.5). Catalysed by 5'/3'-nucleotidase: surE.
  dGTP <=> dGMP. dGTP + H2O <=> dGMP + Diphosphate (R01855, EC 3.6.1.-). Catalysed by XTP/dITP diphosphohydrolase: HFELIS_09420.
  Deoxyguanosine <=> dGMP. dGMP + H2O <=> Deoxyguanosine + Orthophosphate (R01968, EC 3.1.3.5). Catalysed by 5'/3'-nucleotidase: surE.
  Folinic acid <=> 5,10-Methenyltetrahydrofolate. ATP + Folinic acid + H+ <=> ADP + Orthophosphate + 5,10-Methenyltetrahydrofolate (R02301, EC 6.3.3.2). Catalysed by 5-formyltetrahydrofolate cyclo-ligase: HFELIS_10280.
  Tetrahydrofolate <=> 10-Formyltetrahydrofolate. L-Methionyl-tRNA + 10-Formyltetrahydrofolate <=> Tetrahydrofolate + N-Formylmethionyl-tRNA (R03940, EC 2.1.2.9). Catalysed by methionyl-tRNA formyltransferase: fmt (HFELIS_14590).
  Tetrahydrofolate <=> 5,10-Methenyltetrahydrofolate. 5'-Phosphoribosylglycinamide + 5,10-Methenyltetrahydrofolate + H2O <=> 5'-Phosphoribosyl-N-formylglycinamide + Tetrahydrofolate (R04326, EC 2.1.2.2). Catalysed by phosphoribosylglycinamide formyltransferase 1: HFELIS_01240.
  Thiosulfate <=> Sulfite. Thiosulfate + Cyanide ion <=> Sulfite + Thiocyanate (R01931, EC 2.8.1.1). Catalysed by thiosulfate sulfurtransferase: HFELIS_11640.
  Adenylyl sulfate <=> P1,P4-Bis(5'-adenosyl)tetraphosphate. Adenylyl sulfate + ATP <=> Sulfate + P1,P4-Bis(5'-adenosyl)tetraphosphate (R01618, EC 2.7.7.53). Catalysed by ATP adenylyltransferase: HFELIS_14930.
  AMP <=> Adenine. AMP + Diphosphate <=> Adenine + 5-Phospho-alpha-D-ribose 1-diphosphate (R00190, EC 2.4.2.7). Catalysed by adenine phosphoribosyltransferase: apt (HFELIS_02320).
  P1,P4-Bis(5'-adenosyl)tetraphosphate <=> ADP. ADP + ATP <=> Orthophosphate + P1,P4-Bis(5'-adenosyl)tetraphosphate (R00126, EC 2.7.7.53). Catalysed by ATP adenylyltransferase: HFELIS_14930.
  3',5'-Cyclic AMP <=> AMP. 3',5'-Cyclic AMP + H2O <=> AMP (R00191, EC 3.1.4.17). Catalysed by 3',5'-cyclic-nucleotide phosphodiesterase: HFELIS_09490.
  dADP <=> dAMP. ATP + dAMP <=> ADP + dADP (R01547, EC 2.7.4.3). Catalysed by adenylate kinase: adk.
  dAMP <=> Deoxyadenosine. dAMP + H2O <=> Deoxyadenosine + Orthophosphate (R02088, EC 3.1.3.5). Catalysed by 5'/3'-nucleotidase: surE.
  1-(5'-Phosphoribosyl)-5-amino-4-imidazolecarboxamide <=> 5-Amino-4-imidazolecarboxyamide. 1-(5'-Phosphoribosyl)-5-amino-4-imidazolecarboxamide + Diphosphate <=> 5-Amino-4-imidazolecarboxyamide + 5-Phospho-alpha-D-ribose 1-diphosphate (R04378, EC 2.4.2.7). Catalysed by adenine phosphoribosyltransferase: apt.
  Dimethylallyl diphosphate <=> tRNA containing 6-isopentenyladenosine. Dimethylallyl diphosphate + tRNA adenine <=> Diphosphate + tRNA containing 6-isopentenyladenosine (R01122, EC 2.5.1.75). Catalysed by tRNA dimethylallyltransferase: miaA (HFELIS_06150).
  2-Oxobutanoate <=> Propanoyl-CoA. 2 Oxidized ferredoxin + 2-Oxobutanoate + CoA <=> 2 Reduced ferredoxin + Propanoyl-CoA + CO2 + 2 H+ (R01199, EC 1.2.7.1). Catalysed by pyruvate ferredoxin oxidoreductase alpha subunit: HFELIS_07810; pyruvate ferredoxin oxidoreductase beta subunit: HFELIS_07820; pyruvate ferredoxin oxidoreductase delta subunit: HFELIS_07800.
  D-Fructose 1-phosphate <=> Glycerone phosphate. D-Fructose 1-phosphate <=> Glycerone phosphate + D-Glyceraldehyde (R02568, EC 4.1.2.13). Catalysed by fructose-bisphosphate aldolase, class II: fba.
  beta-D-Glucose <=> beta-D-Glucose 6-phosphate. ATP + beta-D-Glucose <=> ADP + beta-D-Glucose 6-phosphate (R01600, EC 2.7.1.2). Catalysed by glucokinase: glk.
  CMP <=> Cytidine. CMP + H2O <=> Cytidine + Orthophosphate (R00511, EC 3.1.3.5). Catalysed by 5'/3'-nucleotidase: surE.
  dCTP <=> dUTP. dCTP + H2O <=> dUTP + Ammonia (R02325, EC 3.5.4.13). Catalysed by dCTP deaminase: dcd (HFELIS_06700).
  dUDP <=> dUMP. ATP + dUMP <=> ADP + dUDP (R02098, EC 2.7.4.9). Catalysed by dTMP kinase: tmk.
  L-Serine <=> Dehydroalanine. L-Serine <=> Dehydroalanine + H2O (R00590, EC 4.3.1.17). Catalysed by L-serine dehydratase: sdaA.
  L-Serine <=> 5,10-Methylenetetrahydromethanopterin. L-Serine + 5,6,7,8-Tetrahydromethanopterin <=> 5,10-Methylenetetrahydromethanopterin + Glycine + H2O (R09099, EC 2.1.2.1). Catalysed by glycine hydroxymethyltransferase: glyA.
  Uroporphyrinogen I <=> Coproporphyrinogen I. Uroporphyrinogen I <=> Coproporphyrinogen I + 4 CO2 (R04972, EC 4.1.1.37). Catalysed by uroporphyrinogen decarboxylase: hemE.
  Hydroxyproline <=> L-1-Pyrroline-3-hydroxy-5-carboxylate. Hydroxyproline + NAD+ <=> L-1-Pyrroline-3-hydroxy-5-carboxylate + NADH + H+ (R03291, EC 1.5.1.2). Catalysed by pyrroline-5-carboxylate reductase: HFELIS_11140.
  Hydroxyproline <=> L-1-Pyrroline-3-hydroxy-5-carboxylate. Hydroxyproline + NADP+ <=> L-1-Pyrroline-3-hydroxy-5-carboxylate + NADPH + H+ (R03293, EC 1.5.1.2). Catalysed by pyrroline-5-carboxylate reductase: HFELIS_11140.
  alpha-D-Ribose 1-phosphate <=> D-Ribose 5-phosphate (R01057, EC 5.4.2.2). Catalysed by phosphomannomutase / phosphoglucomutase: HFELIS_08330.
  UMP <=> Uridine. UMP + H2O <=> Uridine + Orthophosphate (R00963, EC 3.1.3.5). Catalysed by 5'/3'-nucleotidase: surE.
  Thiamin diphosphate <=> Thiamin triphosphate. Thiamin diphosphate + ADP <=> Thiamin triphosphate + AMP (R11319, EC 2.7.4.3). Catalysed by adenylate kinase: adk.
  2-Polyprenyl-6-methoxy-1,4-benzoquinone <=> 2-Polyprenyl-3-methyl-6-methoxy-1,4-benzoquinone. 2-Polyprenyl-6-methoxy-1,4-benzoquinone + S-Adenosyl-L-methionine <=> 2-Polyprenyl-3-methyl-6-methoxy-1,4-benzoquinone + S-Adenosyl-L-homocysteine (R08774). Catalysed by demethylmenaquinone methyltransferase / 2-methoxy-6-polyprenyl-1,4-benzoquinol methylase: ubiE.
  Carboxynorspermidine <=> Norspermidine. Carboxynorspermidine <=> Norspermidine + CO2 (R09082, EC 4.1.1.96). Catalysed by carboxynorspermidine decarboxylase: nspC (HFELIS_02370).
  meso-2,6-Diaminoheptanedioate <=> UDP-N-acetylmuramoyl-L-alanyl-gamma-D-glutamyl-meso-2,6-diaminopimelate. ATP + UDP-N-acetylmuramoyl-L-alanyl-D-glutamate + meso-2,6-Diaminoheptanedioate <=> ADP + Orthophosphate + UDP-N-acetylmuramoyl-L-alanyl-gamma-D-glutamyl-meso-2,6-diaminopimelate (R02788, EC 6.3.2.13). Catalysed by UDP-N-acetylmuramoyl-L-alanyl-D-glutamate--2,6-diaminopimelate ligase: murE (HFELIS_11360).
  UDP-N-acetylmuramoyl-L-alanyl-gamma-D-glutamyl-meso-2,6-diaminopimelate <=> UDP-N-acetylmuramoyl-L-alanyl-D-glutamyl-6-carboxy-L-lysyl-D-alanyl-D-alanine. ATP + UDP-N-acetylmuramoyl-L-alanyl-gamma-D-glutamyl-meso-2,6-diaminopimelate + D-Alanyl-D-alanine <=> ADP + Orthophosphate + UDP-N-acetylmuramoyl-L-alanyl-D-glutamyl-6-carboxy-L-lysyl-D-alanyl-D-alanine (R04617, EC 6.3.2.10). Catalysed by UDP-N-acetylmuramoyl-tripeptide--D-alanyl-D-alanine ligase: murF (HFELIS_14920).
  UDP-N-acetylmuramoyl-L-alanyl-D-glutamyl-6-carboxy-L-lysyl-D-alanyl-D-alanine <=> Undecaprenyl-diphospho-N-acetylmuramoyl-L-alanyl-D-glutamyl-meso-2,6-diaminopimeloyl-D-alanyl-D-alanine. UDP-N-acetylmuramoyl-L-alanyl-D-glutamyl-6-carboxy-L-lysyl-D-alanyl-D-alanine + di-trans,poly-cis-Undecaprenyl phosphate <=> UMP + Undecaprenyl-diphospho-N-acetylmuramoyl-L-alanyl-D-glutamyl-meso-2,6-diaminopimeloyl-D-alanyl-D-alanine (R05630, EC 2.7.8.13). Catalysed by phospho-N-acetylmuramoyl-pentapeptide-transferase: mraY (HFELIS_08800).
  Undecaprenyl-diphospho-N-acetylmuramoyl-L-alanyl-D-glutamyl-meso-2,6-diaminopimeloyl-D-alanyl-D-alanine <=> Undecaprenyl-diphospho-N-acetylmuramoyl-(N-acetylglucosamine)-L-alanyl-D-glutamyl-meso-2,6-diaminopimeloyl-D-alanyl-D-alanine. Undecaprenyl-diphospho-N-acetylmuramoyl-L-alanyl-D-glutamyl-meso-2,6-diaminopimeloyl-D-alanyl-D-alanine + UDP-N-acetyl-alpha-D-glucosamine <=> Undecaprenyl-diphospho-N-acetylmuramoyl-(N-acetylglucosamine)-L-alanyl-D-glutamyl-meso-2,6-diaminopimeloyl-D-alanyl-D-alanine + UDP (R05032, EC 2.4.1.227). Catalysed by UDP-N-acetylglucosamine--N-acetylmuramyl-(pentapeptide) pyrophosphoryl-undecaprenol N-acetylglucosamine transferase: murG (HFELIS_06530).
  3-Hydroxyanthranilate <=> Cinnavalininate. 2 3-Hydroxyanthranilate + 4 Oxygen <=> Cinnavalininate + 2 Superoxide + 2 Hydrogen peroxide + 2 H+ (R02670, EC 1.11.1.6). Catalysed by catalase: HFELIS_07320, katA (HFELIS_15140).
  Nicotinate D-ribonucleotide <=> Nicotinate D-ribonucleoside. Nicotinate D-ribonucleotide + H2O <=> Nicotinate D-ribonucleoside + Orthophosphate (R03346, EC 3.1.3.5). Catalysed by 5'/3'-nucleotidase: surE.
  NAD+ <=> NADP+. ATP + NAD+ <=> ADP + NADP+ (R00104, EC 2.7.1.23). Catalysed by NAD+ kinase: HFELIS_02980.
  dGDP <=> dGMP. ATP + dGMP <=> ADP + dGDP (R02090, EC 2.7.4.8). Catalysed by guanylate kinase: gmk.
  L-Alanine <=> Pyruvate. L-Alanine + NAD+ + H2O <=> Pyruvate + Ammonia + NADH + H+ (R00396, EC 1.4.1.1). Catalysed by alanine dehydrogenase: HFELIS_11490.
  L-Alanine <=> D-Alanine (R00401, EC 5.1.1.1). Catalysed by alanine racemase: alr (HFELIS_12930).
  Formate <=> CO2. Formate + NAD+ <=> H+ + CO2 + NADH (R00519, EC 1.17.1.9). Catalysed by formate dehydrogenase major subunit: HFELIS_01600; formate dehydrogenase iron-sulfur subunit: HFELIS_01610; formate dehydrogenase subunit gamma: HFELIS_01620.
  Indole <=> L-Tryptophan. L-Serine + Indole <=> L-Tryptophan + H2O (R00674, EC 4.2.1.20). Catalysed by tryptophan synthase alpha chain: trpA; tryptophan synthase beta chain: trpB.
  O-Phospho-L-serine <=> L-Cysteine. O-Phospho-L-serine + Hydrogen sulfide <=> L-Cysteine + Orthophosphate (R07274, EC 2.5.1.47). Catalysed by cysteine synthase: HFELIS_01410, HFELIS_07110.
  Thymidine <=> dTMP. dTMP + H2O <=> Thymidine + Orthophosphate (R01569, EC 3.1.3.5). Catalysed by 5'/3'-nucleotidase: surE.
  7,8-Diaminononanoate <=> 8-Amino-7-(carboxyamino)nonanoate. 7,8-Diaminononanoate + CO2 <=> 8-Amino-7-(carboxyamino)nonanoate (R12933, EC 6.3.3.3). Catalysed by dethiobiotin synthetase: HFELIS_05210.
  Biotin <=> Biotinyl-5'-AMP. ATP + Biotin <=> Diphosphate + Biotinyl-5'-AMP (R01074, EC 6.3.4.15). Catalysed by BirA family transcriptional regulator, biotin operon repressor / biotin---[acetyl-CoA-carboxylase] ligase: birA (HFELIS_14600).
  Biotinyl-5'-AMP <=> Holo-[carboxylase]. Biotinyl-5'-AMP + Apo-[carboxylase] <=> AMP + Holo-[carboxylase] (R05145, EC 6.3.4.15). Catalysed by BirA family transcriptional regulator, biotin operon repressor / biotin---[acetyl-CoA-carboxylase] ligase: birA.
  Urea <=> Urea-1-carboxylate. ATP + Urea + HCO3- <=> ADP + Orthophosphate + Urea-1-carboxylate (R00774, EC 6.3.4.6). Catalysed by urea/guanidine carboxylase: HFELIS_11560.
  Urea <=> HCO3-. Urea + 2 H2O <=> HCO3- + 2 Ammonia (R13420, EC 3.5.1.5). Catalysed by urease subunit alpha: ureB (HFELIS_11980), ureB2 (HFELIS_13570); urease subunit gamma/beta: ureA (HFELIS_11970), ureA2 (HFELIS_13560).
  HCO3- <=> CO2. HCO3- + H+ <=> CO2 + H2O (R10092, EC 4.2.1.1). Catalysed by carbonic anhydrase: cah (HFELIS_06160).
  Reduced FMN <=> Prenylated FMNH2. Dimethylallyl phosphate + Reduced FMN <=> Prenylated FMNH2 + Orthophosphate (R11225, EC 2.5.1.129). Catalysed by flavin prenyltransferase: HFELIS_02200.
  Molybdoenzyme molybdenum cofactor <=> Guanylyl molybdenum cofactor. Molybdoenzyme molybdenum cofactor + GTP <=> Guanylyl molybdenum cofactor + Diphosphate (R11581, EC 2.7.7.77). Catalysed by molybdenum cofactor guanylyltransferase: HFELIS_02430.
  5-Oxoproline <=> L-Glutamate. ATP + 5-Oxoproline + 2 H2O <=> ADP + Orthophosphate + L-Glutamate (R00251, EC 3.5.2.9). Catalysed by 5-oxoprolinase (ATP-hydrolysing) subunit A: HFELIS_11530.
  Propanoate <=> Propanoyl phosphate. ATP + Propanoate <=> ADP + Propanoyl phosphate (R01353, EC 2.7.2.1). Catalysed by acetate kinase: ackA.
  Agmatine <=> N-Carbamoylputrescine. Agmatine + H2O <=> N-Carbamoylputrescine + Ammonia (R01416, EC 3.5.3.12). Catalysed by agmatine deiminase: HFELIS_10530.
  N-Carbamoylputrescine <=> Putrescine. N-Carbamoylputrescine + H2O <=> Putrescine + CO2 + Ammonia (R01152, EC 3.5.1.53). Catalysed by N-carbamoylputrescine amidase: HFELIS_08300.
  Carboxyspermidine <=> Spermidine. Carboxyspermidine <=> Spermidine + CO2 (R09081, EC 4.1.1.96). Catalysed by carboxynorspermidine decarboxylase: nspC.
  Agmatine <=> N1-[(S)-3-amino-3-carboxypropyl]agmatine. N1-[(S)-3-amino-3-carboxypropyl]agmatine + NADP+ + H2O <=> Agmatine + L-Aspartate 4-semialdehyde + NADPH + H+ (R13291, EC 1.5.1.55). Catalysed by carboxyaminopropylagmatine dehydrogenase: HFELIS_11070.
  N1-[(S)-3-amino-3-carboxypropyl]agmatine <=> N1-(3-Aminopropyl)agmatine. N1-[(S)-3-amino-3-carboxypropyl]agmatine <=> N1-(3-Aminopropyl)agmatine + CO2 (R13284, EC 4.1.1.127). Catalysed by carboxyaminopropylagmatine decarboxylase: nspC.
  N-Methylhydantoin <=> N-Carbamoylsarcosine. ATP + N-Methylhydantoin + 2 H2O <=> ADP + Orthophosphate + N-Carbamoylsarcosine (R03187, EC 3.5.2.14). Catalysed by N-methylhydantoinase A: HFELIS_05920.
  L-Glutamate 5-semialdehyde <=> L-Glutamate. L-Glutamate 5-semialdehyde + NAD+ + H2O <=> L-Glutamate + NADH + H+ (R00245, EC 1.2.1.88). Catalysed by RHH-type transcriptional regulator, proline utilization regulon repressor / proline dehydrogenase / delta 1-pyrroline-5-carboxylate dehydrogenase: putA.
  sn-Glycerol 3-phosphate <=> Glycerone phosphate. sn-Glycerol 3-phosphate + NAD+ <=> Glycerone phosphate + NADH + H+ (R00842, EC 1.1.1.94). Catalysed by glycerol-3-phosphate dehydrogenase (NAD(P)+): gpsA (HFELIS_09620).
  sn-Glycerol 3-phosphate <=> Glycerone phosphate. sn-Glycerol 3-phosphate + NADP+ <=> Glycerone phosphate + NADPH + H+ (R00844, EC 1.1.1.94). Catalysed by glycerol-3-phosphate dehydrogenase (NAD(P)+): gpsA.
  sn-Glycerol 3-phosphate <=> Glycerol. ATP + Glycerol <=> ADP + sn-Glycerol 3-phosphate (R00847, EC 2.7.1.30). Catalysed by glycerol kinase: glpK (HFELIS_12470).
  sn-Glycerol 3-phosphate <=> Glycerone phosphate. sn-Glycerol 3-phosphate + FAD <=> Glycerone phosphate + FADH2 (R00848, EC 1.1.5.3). Catalysed by glycerol-3-phosphate dehydrogenase: glpD (HFELIS_12460).
  sn-Glycerol 3-phosphate <=> 1-Acyl-sn-glycerol 3-phosphate. Acyl phosphate + sn-Glycerol 3-phosphate <=> 1-Acyl-sn-glycerol 3-phosphate + Orthophosphate (R12241, EC 2.3.1.275). Catalysed by acyl phosphate:glycerol-3-phosphate acyltransferase: HFELIS_06620.
  1-Organyl-2-lyso-sn-glycero-3-phosphocholine <=> 1-Radyl-2-acyl-sn-glycero-3-phosphocholine. 1-Radyl-2-acyl-sn-glycero-3-phosphocholine + H2O <=> 1-Organyl-2-lyso-sn-glycero-3-phosphocholine + Carboxylate (R07387, EC 3.1.1.4). Catalysed by phospholipase A1/A2: HFELIS_02840.
  1,2-Diacyl-sn-glycerol <=> Phosphatidate. ATP + 1,2-Diacyl-sn-glycerol <=> ADP + Phosphatidate (R02240, EC 2.7.1.107). Catalysed by diacylglycerol kinase (ATP): HFELIS_01370.
  CDP-diacylglycerol <=> Phosphatidylglycerophosphate. CDP-diacylglycerol + sn-Glycerol 3-phosphate <=> CMP + Phosphatidylglycerophosphate (R01801, EC 2.7.8.5). Catalysed by CDP-diacylglycerol---glycerol-3-phosphate 3-phosphatidyltransferase: pgsA (HFELIS_09130).
  Phosphatidylglycerophosphate <=> Phosphatidylglycerol. Phosphatidylglycerophosphate + H2O <=> Phosphatidylglycerol + Orthophosphate (R02029, EC 3.1.3.27). Catalysed by phosphatidylglycerophosphatase A: pgpA (HFELIS_07650).
  Cardiolipin <=> Phosphatidylglycerol. Phosphatidylglycerol + Phosphatidylethanolamine <=> Cardiolipin + Ethanolamine (R11062, EC 2.7.8.-). Catalysed by cardiolipin synthase C: HFELIS_14100.
  D-Glucose 6-phosphate <=> D-Glucose. ATP + D-Glucose <=> ADP + D-Glucose 6-phosphate (R00299, EC 2.7.1.2). Catalysed by glucokinase: glk.
  D-Glucose 6-phosphate <=> D-Fructose 6-phosphate (R00771, EC 5.3.1.9). Catalysed by glucose-6-phosphate isomerase: pgi1.
  Glutathione <=> Cys-Gly. Glutathione + H2O <=> Cys-Gly + L-Glutamate (R00494, EC 3.4.19.13). Catalysed by gamma-glutamyltranspeptidase / glutathione hydrolase: ggt (HFELIS_06880).
  Cys-Gly <=> Glycine + L-Cysteine. Cys-Gly + H2O <=> L-Cysteine + Glycine (R00899, EC 3.4.11.1). Catalysed by leucyl aminopeptidase: pepA (HFELIS_02340).
  Glutathione <=> (5-L-Glutamyl)-L-amino acid. Glutathione + L-Amino acid <=> Cys-Gly + (5-L-Glutamyl)-L-amino acid (R01262, EC 2.3.2.2). Catalysed by gamma-glutamyltranspeptidase / glutathione hydrolase: ggt.
  R-S-Glutathione <=> R-S-Cysteinylglycine. R-S-Glutathione + H2O <=> R-S-Cysteinylglycine + L-Glutamate (R03916, EC 2.3.2.2). Catalysed by gamma-glutamyltranspeptidase / glutathione hydrolase: ggt.
  R-S-Cysteinylglycine <=> S-Substituted L-cysteine. R-S-Cysteinylglycine + H2O <=> S-Substituted L-cysteine + Glycine (R04951, EC 3.4.11.1). Catalysed by leucyl aminopeptidase: pepA.
  L-Fuculose 1-phosphate <=> Glycerone phosphate. L-Fuculose 1-phosphate <=> Glycerone phosphate + (S)-Lactaldehyde (R02262, EC 4.1.2.17). Catalysed by L-fuculose-phosphate aldolase: HFELIS_07300.
  Nitroalkane <=> Nitrite. Ethylnitronate + Oxygen + Reduced FMN <=> Acetaldehyde + Nitrite + FMN + H2O (R00025, EC 1.13.12.16). Catalysed by nitronate monooxygenase: HFELIS_03600.
  4-Hydroxy-2-oxoglutarate <=> Glyoxylate. 4-Hydroxy-2-oxoglutarate <=> Pyruvate + Glyoxylate (R00470, EC 4.1.3.42). Catalysed by 2-dehydro-3-deoxyphosphogluconate aldolase / (4S)-4-hydroxy-2-oxoglutarate aldolase: eda.
  L-Asparagine <=> L-Aspartate. L-Asparagine + H2O <=> L-Aspartate + Ammonia (R00485, EC 3.5.1.1). Catalysed by L-asparaginase: asnB (HFELIS_03430).
  Formamide <=> Ammonia. Formamide + H2O <=> Formate + Ammonia (R00524, EC 3.5.1.49). Catalysed by formamidase: HFELIS_08730.
  ITP <=> IMP. ITP + H2O <=> IMP + Diphosphate (R00720, EC 3.6.1.66). Catalysed by XTP/dITP diphosphohydrolase: HFELIS_09420.
  ITP <=> IDP. ATP + IDP <=> ADP + ITP (R00722, EC 2.7.4.6). Catalysed by nucleoside-diphosphate kinase: ndk.
  Ethanol <=> Acetaldehyde. Ethanol + NADP+ <=> Acetaldehyde + NADPH + H+ (R00746, EC 1.1.1.2). Catalysed by alcohol dehydrogenase (NADP+): HFELIS_08590.
  Deoxycytidine <=> dCMP. dCMP + H2O <=> Deoxycytidine + Orthophosphate (R01664, EC 3.1.3.5). Catalysed by 5'/3'-nucleotidase: surE.
  (R)-S-Lactoylglutathione <=> (R)-Lactate. (R)-S-Lactoylglutathione + H2O <=> Glutathione + (R)-Lactate (R01736, EC 3.1.2.6). Catalysed by hydroxyacylglutathione hydrolase: HFELIS_11220.
  Arachidonate <=> Phosphatidylcholine. Phosphatidylcholine + H2O <=> 1-Acyl-sn-glycero-3-phosphocholine + Arachidonate (R01317, EC 3.1.1.4). Catalysed by phospholipase A1/A2: HFELIS_02840.
  Nicotinamide-beta-riboside <=> Nicotinamide D-ribonucleotide. Nicotinamide D-ribonucleotide + H2O <=> Nicotinamide-beta-riboside + Orthophosphate (R02323, EC 3.1.3.5). Catalysed by 5'/3'-nucleotidase: surE.
  Nicotinamide D-ribonucleotide <=> NAD+. ATP + Nicotinamide D-ribonucleotide <=> Diphosphate + NAD+ (R00137, EC 2.7.7.18). Catalysed by nicotinate-nucleotide adenylyltransferase: HFELIS_06130.
  Deoxyuridine <=> dUMP. dUMP + H2O <=> Deoxyuridine + Orthophosphate (R02102, EC 3.1.3.5). Catalysed by 5'/3'-nucleotidase: surE.
  beta-D-Fructose 6-phosphate <=> alpha-D-Glucose 6-phosphate. alpha-D-Glucose 6-phosphate <=> beta-D-Fructose 6-phosphate (R02740, EC 5.3.1.9). Catalysed by glucose-6-phosphate isomerase: pgi1.
  3-Oxoacyl-[acyl-carrier protein] <=> (3R)-3-Hydroxyacyl-[acyl-carrier protein]. (3R)-3-Hydroxyacyl-[acyl-carrier protein] + NADP+ <=> 3-Oxoacyl-[acyl-carrier protein] + NADPH + H+ (R02767, EC 1.1.1.100). Catalysed by 3-oxoacyl-[acyl-carrier protein] reductase: HFELIS_00110, fabG.
  (3R)-3-Hydroxyacyl-[acyl-carrier protein] <=> trans-2,3-Dehydroacyl-[acyl-carrier protein]. (3R)-3-Hydroxyacyl-[acyl-carrier protein] <=> trans-2,3-Dehydroacyl-[acyl-carrier protein] + H2O (R10208, EC 4.2.1.59). Catalysed by 3-hydroxyacyl-[acyl-carrier-protein] dehydratase: HFELIS_06990.
  UDP-N-acetylmuramoyl-L-alanine <=> UDP-N-acetylmuramoyl-L-alanyl-D-glutamate. ATP + UDP-N-acetylmuramoyl-L-alanine + D-Glutamate <=> ADP + Orthophosphate + UDP-N-acetylmuramoyl-L-alanyl-D-glutamate (R02783, EC 6.3.2.9). Catalysed by UDP-N-acetylmuramoylalanine--D-glutamate ligase: murD (HFELIS_08790).
  UDP-N-acetylmuramoyl-L-alanyl-gamma-D-glutamyl-L-lysine <=> UDPMurNAc(oyl-L-Ala-D-gamma-Glu-L-Lys-D-Ala-D-Ala). ATP + UDP-N-acetylmuramoyl-L-alanyl-gamma-D-glutamyl-L-lysine + D-Alanyl-D-alanine <=> ADP + Orthophosphate + UDPMurNAc(oyl-L-Ala-D-gamma-Glu-L-Lys-D-Ala-D-Ala) (R04573, EC 6.3.2.10). Catalysed by UDP-N-acetylmuramoyl-tripeptide--D-alanyl-D-alanine ligase: murF.
  UDPMurNAc(oyl-L-Ala-D-gamma-Glu-L-Lys-D-Ala-D-Ala) <=> MurAc(oyl-L-Ala-D-gamma-Glu-L-Lys-D-Ala-D-Ala)-diphospho-undecaprenol. UDPMurNAc(oyl-L-Ala-D-gamma-Glu-L-Lys-D-Ala-D-Ala) + di-trans,poly-cis-Undecaprenyl phosphate <=> UMP + MurAc(oyl-L-Ala-D-gamma-Glu-L-Lys-D-Ala-D-Ala)-diphospho-undecaprenol (R05629, EC 2.7.8.13). Catalysed by phospho-N-acetylmuramoyl-pentapeptide-transferase: mraY.
  MurAc(oyl-L-Ala-D-gamma-Glu-L-Lys-D-Ala-D-Ala)-diphospho-undecaprenol <=> Undecaprenyl-diphospho-N-acetylmuramoyl-(N-acetylglucosamine)-L-alanyl-gamma-D-glutamyl-L-lysyl-D-alanyl-D-alanine. MurAc(oyl-L-Ala-D-gamma-Glu-L-Lys-D-Ala-D-Ala)-diphospho-undecaprenol + UDP-N-acetyl-alpha-D-glucosamine <=> Undecaprenyl-diphospho-N-acetylmuramoyl-(N-acetylglucosamine)-L-alanyl-gamma-D-glutamyl-L-lysyl-D-alanyl-D-alanine + UDP (R05662, EC 2.4.1.227). Catalysed by UDP-N-acetylglucosamine--N-acetylmuramyl-(pentapeptide) pyrophosphoryl-undecaprenol N-acetylglucosamine transferase: murG.
  XTP <=> Xanthosine 5'-phosphate. XTP + H2O <=> Xanthosine 5'-phosphate + Diphosphate (R02720, EC 3.6.1.66). Catalysed by XTP/dITP diphosphohydrolase: HFELIS_09420.
  Pantetheine <=> Pantetheine 4'-phosphate. ATP + Pantetheine <=> ADP + Pantetheine 4'-phosphate (R02971, EC 2.7.1.33). Catalysed by type III pantothenate kinase: HFELIS_10230.
  UDP-N-acetylmuramoyl-L-alanine <=> UDP-N-acetylmuramate. ATP + UDP-N-acetylmuramate + L-Alanine <=> ADP + Orthophosphate + UDP-N-acetylmuramoyl-L-alanine (R03193, EC 6.3.2.8). Catalysed by UDP-N-acetylmuramate--alanine ligase: murC (HFELIS_06080).
  3'-AMP <=> Adenosine. 3'-AMP + H2O <=> Adenosine + Orthophosphate (R01562, EC 3.1.3.6). Catalysed by 5'/3'-nucleotidase: surE.
  3'-UMP <=> Uridine. 3'-UMP + H2O <=> Uridine + Orthophosphate (R01877, EC 3.1.3.6). Catalysed by 5'/3'-nucleotidase: surE.
  Carbamate <=> Carbamoyl phosphate. ATP + Carbamate <=> ADP + Carbamoyl phosphate (R01395, EC 6.3.5.5). Catalysed by carbamoyl-phosphate synthase large subunit: carB; carbamoyl-phosphate synthase small subunit: carA.
  D-Allose 6-phosphate <=> D-Allulose 6-phosphate (R09030, EC 5.3.1.6). Catalysed by ribose 5-phosphate isomerase B: rpiB.
  Hydrogen selenide <=> Selenophosphoric acid. ATP + Hydrogen selenide + H2O <=> AMP + Selenophosphoric acid + Orthophosphate (R03595, EC 2.7.9.3). Catalysed by selenide, water dikinase: selD (HFELIS_01430).
  Linoleate <=> Phosphatidylcholine. Phosphatidylcholine + H2O <=> 1-Acyl-sn-glycero-3-phosphocholine + Linoleate (R07064, EC 3.1.1.4). Catalysed by phospholipase A1/A2: HFELIS_02840.
  Glutaminyl-tRNA <=> L-Glutamyl-tRNA(Gln). Glutaminyl-tRNA + L-Glutamate + Orthophosphate + ADP <=> L-Glutamyl-tRNA(Gln) + L-Glutamine + ATP + H2O (R03905, EC 6.3.5.7). Catalysed by aspartyl-tRNA(Asn)/glutamyl-tRNA(Gln) amidotransferase subunit A: gatA (HFELIS_07510); aspartyl-tRNA(Asn)/glutamyl-tRNA(Gln) amidotransferase subunit B: gatB (HFELIS_05810); aspartyl-tRNA(Asn)/glutamyl-tRNA(Gln) amidotransferase subunit C: gatC (HFELIS_13370).
  3'-CMP <=> Cytidine. 3'-CMP + H2O <=> Cytidine + Orthophosphate (R02370, EC 3.1.3.6). Catalysed by 5'/3'-nucleotidase: surE.
  L-Selenocystathionine <=> Selenohomocysteine. L-Selenocystathionine + H2O <=> Selenohomocysteine + Ammonia + Pyruvate (R04941, EC 4.4.1.13). Catalysed by cysteine-S-conjugate beta-lyase: HFELIS_07120.
  L-Selenomethionine <=> Selenomethionyl-tRNA(Met). ATP + L-Selenomethionine + tRNA(Met) <=> AMP + Diphosphate + Selenomethionyl-tRNA(Met) (R04773, EC 6.1.1.10). Catalysed by methionyl-tRNA synthetase: metS (HFELIS_07210).
  Guanosine 3'-phosphate <=> Guanosine. Guanosine 3'-phosphate + H2O <=> Guanosine + Orthophosphate (R02148, EC 3.1.3.6). Catalysed by 5'/3'-nucleotidase: surE.
  1-(1-Alkenyl)-sn-glycero-3-phosphoethanolamine <=> O-1-Alk-1-enyl-2-acyl-sn-glycero-3-phosphoethanolamine. O-1-Alk-1-enyl-2-acyl-sn-glycero-3-phosphoethanolamine + H2O <=> 1-(1-Alkenyl)-sn-glycero-3-phosphoethanolamine + Carboxylate (R07379, EC 3.1.1.4). Catalysed by phospholipase A1/A2: HFELIS_02840.
  Propan-2-ol <=> Acetone. Acetone + NADPH + H+ <=> Propan-2-ol + NADP+ (R01550, EC 1.1.1.80). Catalysed by isopropanol dehydrogenase (NADP+): HFELIS_04520.
  L-Allothreonine <=> L-2-Amino-3-oxobutanoic acid. L-Allothreonine + NADP+ <=> L-2-Amino-3-oxobutanoic acid + NADPH + H+ (R10851, EC 1.1.1.381). Catalysed by 3-hydroxy acid dehydrogenase / malonic semialdehyde reductase: ydfG.
  (S)-2-Aminobutanoate <=> 2-Oxobutanoate. (S)-2-Aminobutanoate + 2-Oxoglutarate <=> 2-Oxobutanoate + L-Glutamate (R10991, EC 2.6.1.42). Catalysed by branched-chain amino acid aminotransferase: ilvE.
  H. pylori KDO2-lipid IVA <=> Stearoyl-KDO2-lipid IVA. Octadecanoyl-[acyl-carrier protein] + H. pylori KDO2-lipid IVA <=> Stearoyl-KDO2-lipid IVA + Acyl-carrier protein (R12193, EC 2.3.1.-). Catalysed by Kdo2-lipid IVA lauroyltransferase/acyltransferase: HFELIS_06650.
  Stearoyl-KDO2-lipid IVA <=> H. pylori KDO2-lipid A. Tetradecanoyl-[acp] + Stearoyl-KDO2-lipid IVA <=> H. pylori KDO2-lipid A + Acyl-carrier protein (R12194, EC 2.3.1.-). Catalysed by Kdo2-lipid IVA 3' secondary acyltransferase: HFELIS_02530.
  Acyl-[acyl-carrier protein] <=> Acyl phosphate. Acyl-[acyl-carrier protein] + Orthophosphate <=> Acyl phosphate + Acyl-carrier protein (R12240, EC 2.3.1.274). Catalysed by phosphate acyltransferase: plsX (HFELIS_03250).
  Acyl-[acyl-carrier protein] + Malonyl-[acyl-carrier protein] <=> 3-Oxoacyl-[acyl-carrier protein] + CO2 + Acyl-carrier protein (R02768, EC 2.3.1.179). Catalysed by 3-oxoacyl-[acyl-carrier-protein] synthase II: fabF.

Other genes on the map:
  ccoN (HFELIS_14360): cb-type cytochrome C oxidase subunit I [K00404; EC 7.1.1.9]
  ccoO (HFELIS_14350): cb-type cytochrome C oxidase subunit II [K00405]
  ccoP (HFELIS_14330): cb-type cytochrome C oxidase subunit III [K00406]
  ccoQ (HFELIS_14340): putative cytochrome c oxidase subunit Q, CcoQ [K00407]
  petA (HFELIS_09950): putative ubiquinol-cytochrome C reductase iron-sulfur subunit [K00411; EC 7.1.1.8]
  petB (HFELIS_09960): putative ubiquinol-cytochrome C reductase cytochrome B subunit [K00412]
  petC (HFELIS_09970): putative ubiquinol-cytochrome C reductase cytochrome C subunit [K00413]
  atpB (HFELIS_11130): ATP synthase F0 sector A subunit [K02108]
  atpF' (HFELIS_14610): putative ATP synthase F0, B' subunit; AtpF' [K02109]
  atpF (HFELIS_14620): ATP synthase F0 sector B subunit [K02109]
  atpE (HFELIS_03060): ATP synthase F0 sector C subunit [K02110]
  atpA (HFELIS_14640): ATP synthase F1 sector alpha subunit [K02111; EC 7.1.2.2, 7.2.2.1]
  atpD (HFELIS_14660): ATP synthase F1 sector beta subunit [K02112; EC 7.1.2.2, 7.2.2.1]
  atpH (HFELIS_14630): ATP synthase F1 sector delta subunit [K02113]
  atpC (HFELIS_14670): ATP synthase F1 sector epsilon subunit [K02114]
  atpG (HFELIS_14650): ATP synthase F1 sector gamma subunit [K02115]
  waaC (HFELIS_06660): putative lipopolysaccharide heptosyltransferase [K02841; EC 2.4.99.23]
  waaF (HFELIS_09810): ADP-heptose--LPS heptosyltransferase [K02843; EC 2.4.99.24]
  HFELIS_09520: Putative O-antigen polymerase [K02847; EC 2.4.99.26]
  pbpB (HFELIS_03870): penicillin-binding protein [K03587; EC 3.4.16.4]
  HFELIS_04530: pyridine nucleotide-disulphide oxidoreductase-NADH dehydrogenase [K03885; EC 1.6.5.9]
  pbpA (HFELIS_07430): penicillin-binding protein 1 [K05366; EC 2.4.99.28, 3.4.16.4]
  pbpC (HFELIS_07680): penicillin-binding protein 2 [K05515; EC 3.4.16.4]
  HFELIS_04080: putative cytochrome c 553 [K08738]

Modules complete in this genome:
  Cysteine biosynthesis, serine => cysteine (M00021)
  Shikimate pathway, phosphoenolpyruvate + erythrose-4P => chorismate (M00022)
  Tryptophan biosynthesis, chorismate => tryptophan (M00023)
  GABA (gamma-Aminobutyrate) shunt (M00027)
  Adenine ribonucleotide biosynthesis, IMP => ADP,ATP (M00049)
  Guanine ribonucleotide biosynthesis, IMP => GDP,GTP (M00050)
  Pyrimidine ribonucleotide biosynthesis, UMP => UDP/UTP,CDP/CTP (M00052)
  Cytochrome c oxidase, cbb3-type (M00156)
  Deoxyribonucleotide biosynthesis, ADP/GDP/CDP/UDP => dATP/dGTP/dCTP/dUTP (M00053)
  CMP-KDO biosynthesis, ribulose-5P => CMP-KDO (M00063)
  ADP-LDmanHep biosynthesis, sedoheptulose-7P => ADP-LDmanHep (M00064)
  Citrate cycle, first carbon oxidation, oxaloacetate => 2-oxoglutarate (M00010)
  PRPP biosynthesis, ribose-5P => PRPP (M00005)
  Pentose phosphate pathway, non-oxidative phase, fructose-6P => ribose-5P (M00007)
  Entner-Doudoroff pathway, glucose-6P => glyceraldehyde-3P + pyruvate (M00008)
  Lysine biosynthesis, succinyl-DAP pathway, aspartate => lysine (M00016)
  Threonine biosynthesis, aspartate => homoserine => threonine (M00018)
  Coenzyme A biosynthesis, pantothenate => CoA (M00120)
  Heme biosynthesis, plants and bacteria, glutamate => heme (M00121)
  Biotin biosynthesis, pimeloyl-ACP/CoA => biotin (M00123)
  Cytochrome bc1 complex respiratory unit (M00151)
  UDP-Glc biosynthesis, Glc => UDP-Glc (M00549)
  F-type ATPase, prokaryotes and chloroplasts (M00157)
  Phosphate acetyltransferase-acetate kinase pathway, acetyl-CoA => acetate (M00579)
  Fatty acid biosynthesis, initiation (M00082)
  Phosphatidylethanolamine (PE) biosynthesis, PA => PS => PE (M00093)
  KDO2-lipid A biosynthesis, Raetz pathway, non-LpxL-LpxM type (M00866)
  KDO2-lipid A modification pathway (M00867)
  Molybdenum cofactor biosynthesis, GTP => molybdenum cofactor (M00880)
  Menaquinone biosynthesis, modified futalosine pathway (M00931)
  Pyrimidine deoxyribonucleotide biosynthesis, UDP => dTTP (M00938)
  Proline degradation, proline => glutamate (M00970)
  UDP-GlcNAc biosynthesis, prokaryotes, Fru-6P => UDP-GlcNAc (M00909)
  UDP-MurNAc biosynthesis, Fru-6P => UDP-MurNAc (M00995)
  GDP-L-Fuc biosynthesis, GDP-Man => GDP-L-Fuc (M01016)
  PreQ1 biosynthesis, GTP => 7-Aminomethyl-7-deazaguanine (M00988)
  CMP-Pse5Ac7Ac biosynthesis, UDP-GlcNAc => CMP-Pse5Ac7Ac (M01007)

Related pathways:
  Glycolysis / Gluconeogenesis; Citrate cycle (TCA cycle); Pentose phosphate pathway; Pentose and glucuronate interconversions; Fructose and mannose metabolism; Galactose metabolism; Fatty acid biosynthesis; Fatty acid degradation; Mycolic acid biosynthesis; Secondary bile acid biosynthesis; Ubiquinone and other terpenoid-quinone biosynthesis; Oxidative phosphorylation; Arginine biosynthesis; Purine metabolism; Pyrimidine metabolism; Alanine, aspartate and glutamate metabolism; Glycine, serine and threonine metabolism; Monobactam biosynthesis; Cysteine and methionine metabolism; Valine, leucine and isoleucine degradation; Valine, leucine and isoleucine biosynthesis; Lysine biosynthesis; Lysine degradation; Arginine and proline metabolism; Tyrosine metabolism; Phenylalanine metabolism; Benzoate degradation; Tryptophan metabolism; Phenylalanine, tyrosine and tryptophan biosynthesis; Novobiocin biosynthesis; beta-Alanine metabolism; Taurine and hypotaurine metabolism; Selenocompound metabolism; Cyanoamino acid metabolism; D-Amino acid metabolism; Glutathione metabolism; Starch and sucrose metabolism; Amino sugar and nucleotide sugar metabolism; Streptomycin biosynthesis; Lipopolysaccharide biosynthesis; O-Antigen nucleotide sugar biosynthesis; Exopolysaccharide biosynthesis; Peptidoglycan biosynthesis; Teichoic acid biosynthesis; Glycerolipid metabolism; Glycerophospholipid metabolism; Ether lipid metabolism; alpha-Linolenic acid metabolism; Pyruvate metabolism; Glyoxylate and dicarboxylate metabolism; Propanoate metabolism; Butanoate metabolism; One carbon pool by folate; Methane metabolism; Carbon fixation by Calvin cycle; Other carbon fixation pathways; Thiamine metabolism; Riboflavin metabolism; Vitamin B6 metabolism; Nicotinate and nicotinamide metabolism; Pantothenate and CoA biosynthesis; Biotin metabolism; Folate biosynthesis; Porphyrin metabolism; Terpenoid backbone biosynthesis; Nitrogen metabolism; Sulfur metabolism; Biosynthesis of various plant secondary metabolites
